One subsystem of iSSON_1240 (pascalaldo/bigg_models_data), a genome-scale metabolic model of an organism or community that the file does not name: 6 reactions and 1 gene.
The model file names no subsystems; reactions are grouped by the subsystem or pathway that their identifiers have in BiGG, VMH, KEGG or MetaCyc, so a group may be only a fragment of its pathway.

1. L-alanine reversible transport via proton symport (periplasm)
   L-Alanine [periplasm] + H+ [periplasm] <=> L-Alanine [cytosol] + H+ [cytosol]

2. L-aspartate transport in via proton symport (periplasm) reversible
   L-Aspartate [periplasm] + H+ [periplasm] <=> L-Aspartate [cytosol] + H+ [cytosol]

3. glycine reversible transport via proton symport (periplasm)
   Glycine [periplasm] + H+ [periplasm] <=> Glycine [cytosol] + H+ [cytosol]

4. uracil transport in via proton symport, reversible (periplasm)
   H+ [periplasm] + Uracil [periplasm] <=> H+ [cytosol] + Uracil [cytosol]
   Genes: SSON_1024

5. uridine transport in via proton symport; reversible (periplasm)
   H+ [periplasm] + Uridine [periplasm] <=> H+ [cytosol] + Uridine [cytosol]

6. cytidine transport in via proton symport; reversible (periplasm)
   Cytidine [periplasm] + H+ [periplasm] <=> Cytidine [cytosol] + H+ [cytosol]

Subsystem: Transport, periplasmatic